One subsystem of Lactobacillus paracasei subsp. paracasei Lpp46 (Tjmoutinho/Lactobacillus), a genome-scale metabolic model of Lacticaseibacillus paracasei subsp. paracasei Lpp46: 13 reactions and 5 genes.
The model file names no subsystems; reactions are grouped by the subsystem or pathway that their identifiers have in BiGG, VMH, KEGG or MetaCyc, so a group may be only a fragment of its pathway.

- Dihydrolipoamide + Isobutyryl-CoA ⇌ CoA + S-(2-Methylpropionyl)-dihydrolipoamide in the cytosol. 2-methylpropanoyl-CoA:enzyme N6-(dihydrolipoyl)lysine S-(2-methylpropanoyl)transferase (EC 2.3.1.168), encoded by 1256222_._3_._peg_._1072.
- Lipoamide + 2-Methyl-1-hydroxypropyl-TPP ⇌ TPP + S-(2-Methylpropionyl)-dihydrolipoamide in the cytosol. rxn07431 (EC 1.2.4.4), encoded by 1256222_._3_._peg_._1073 and 1256222_._3_._peg_._1074.
- TPP + H+ + 3MOP → CO2 + 2-Methyl-1-hydroxybutyl-TPP in the cytosol. rxn07434 (EC 1.2.4.4), encoded by 1256222_._3_._peg_._1073 and 1256222_._3_._peg_._1074.
- Lipoamide + 2-Methyl-1-hydroxybutyl-TPP ⇌ TPP + S-(2-Methylbutanoyl)-dihydrolipoamide-E in the cytosol. rxn07435 (EC 1.2.4.4), encoded by 1256222_._3_._peg_._1073 and 1256222_._3_._peg_._1074.
- Lipoamide + 3-Methyl-1-hydroxybutyl-TPP ⇌ TPP + S-(3-Methylbutanoyl)-dihydrolipoamide-E in the cytosol. rxn07433 (EC 1.2.4.4), encoded by 1256222_._3_._peg_._1073 and 1256222_._3_._peg_._1074.
- TPP + H+ + 3-Methyl-2-oxobutanoate → CO2 + 2-Methyl-1-hydroxypropyl-TPP in the cytosol. rxn07430 (EC 1.2.4.4), encoded by 1256222_._3_._peg_._1073 and 1256222_._3_._peg_._1074.
- TPP + H+ + 4MOP → CO2 + 3-Methyl-1-hydroxybutyl-TPP in the cytosol. rxn07432 (EC 1.2.4.4), encoded by 1256222_._3_._peg_._1073 and 1256222_._3_._peg_._1074.
- Dihydrolipoamide + Isovaleryl-CoA ⇌ CoA + S-(3-Methylbutanoyl)-dihydrolipoamide-E in the cytosol. 3-methylbutanoyl-CoA:enzyme N6-(dihydrolipoyl)lysine S-(3-methylbutanoyl)transferase (EC 2.3.1.168), encoded by 1256222_._3_._peg_._1072.
- Dihydrolipoamide + 2-Methylbutyryl-CoA ⇌ CoA + S-(2-Methylbutanoyl)-dihydrolipoamide-E in the cytosol. (S)-2-methylbutanoyl-CoA:enzyme N6-(dihydrolipoyl)lysine S-(2-methylbutanoyl)transferase (EC 2.3.1.168), encoded by 1256222_._3_._peg_._1072.
- 2-Oxoglutarate + L-Isoleucine ⇌ L-Glutamate + 3MOP in the cytosol. L-Isoleucine:2-oxoglutarate aminotransferase (EC 2.6.1.42), encoded by 1256222_._3_._peg_._1483.
- 2-Oxoglutarate + L-Valine ⇌ L-Glutamate + 3-Methyl-2-oxobutanoate in the cytosol. L-Valine:2-oxoglutarate aminotransferase (EC 2.6.1.42, 2.6.1.6), encoded by 1256222_._3_._peg_._1483.
- 2-Oxoglutarate + L-Leucine ⇌ L-Glutamate + 4MOP in the cytosol. L-Leucine:2-oxoglutarate aminotransferase (EC 2.6.1.42, 2.6.1.6, 2.6.1.67), encoded by 1256222_._3_._peg_._1483.
- Acetyl-CoA + Propionyl-CoA ⇌ CoA + 2-Methylacetoacetyl-CoA in the cytosol. acetyl-CoA:propanoyl-CoA 2-C-acetyltransferase (EC 2.3.1.16, 2.3.1.9), encoded by 1256222_._3_._peg_._2771.

Genes: 1256222_._3_._peg_._1073, 1256222_._3_._peg_._1074, 1256222_._3_._peg_._1072, 1256222_._3_._peg_._1483, 1256222_._3_._peg_._2771

Subsystem: Valine, leucine and isoleucine degradation